# De Novo Triacylglycerol Biosynthesis TG(14:1(9Z)/18:3(9Z,12Z,15Z)/18:1(11Z)) (PW172310)

Organism: Rattus norvegicus
Category: Metabolic
Propagated by homology from PW021937

## Reactions among these elements
1. Dihydroxyacetone phosphate + NADH => Glycerol 3-phosphate + NAD; catalysed by Glycerol-3-phosphate dehydrogenase [NAD(+)], cytoplasmic
2. Myristoleoyl-CoA + Glycerol 3-phosphate => Coenzyme A + LysoPA(14:1(9Z)/0:0); catalysed by Glycerol-3-phosphate acyltransferase (Gpat2)
3. LysoPA(14:1(9Z)/0:0) + α-Linolenoyl-CoA => Coenzyme A + PA(14:1(9Z)/18:3(9Z,12Z,15Z)); catalysed by 1-Acyl-sn-glycerol-3-phosphate acyltransferase
4. PA(14:1(9Z)/18:3(9Z,12Z,15Z)) + Water => DG(14:1(9Z)/18:3(9Z,12Z,15Z)/0:0) + Phosphate; catalysed by Phosphatidate phosphatase
5. DG(14:1(9Z)/18:3(9Z,12Z,15Z)/0:0) + cis-Vaccenoyl-CoA => TG(14:1(9Z)/18:3(9Z,12Z,15Z)/18:1(11Z)) + Coenzyme A; catalysed by Diacylglycerol O-acyltransferase

## Proteins
Glycerol-3-phosphate dehydrogenase [NAD(+)], cytoplasmic (Gpd1, Q5I0F4)

## Metabolites
cis-Vaccenoyl-CoA; Coenzyme A; DG(14:1(9Z)/18:3(9Z,12Z,15Z)/0:0); Dihydroxyacetone phosphate; Glycerol 3-phosphate; Hydrogen Ion; LysoPA(14:1(9Z)/0:0); Myristoleoyl-CoA; NAD; NADH; PA(14:1(9Z)/18:3(9Z,12Z,15Z)); Phosphate; TG(14:1(9Z)/18:3(9Z,12Z,15Z)/18:1(11Z)); Water; α-Linolenoyl-CoA

## Summary
A triglyceride (TG, triacylglycerol, TAG, or triacylglyceride) is an ester derived from glycerol and three fatty acids. Triglycerides are the main constituents of body fat in humans and other animals, as well as vegetable fat. They are also present in the blood to enable the bidirectional transference of adipose fat and blood glucose from the liver, and are a major component of human skin oils. (Wikipedia) De novo biosynthesis of triglycerides is also known as the phosphatidic acid pathway, and it is mainly associated with the liver and adipose tissue. All membrane-localized enzymes are coloured dark green in the image. First, dihydroxyacetone phosphate (or glycerone phosphate) from glycolysis is used by the cytosolic enzyme glycerol-3-phosphate dehydrogenase [NAD(+)] to synthesize sn-glycerol 3-phosphate. Second, the mitochondrial outer membrane enzyme glycerol-3-phosphate acyltransferase esterifies an acyl-group to the sn-1 position of sn-glycerol 3-phosphate to form 1-acyl-sn-glycerol 3-phosphate (lysophosphatidic acid or LPA). The next three steps are localized to the endoplasmic reticulum membrane. The enzyme 1-acyl-sn-glycerol-3-phosphate acyltransferase converts LPA into phosphatidic acid (1,2-diacyl-sn-glycerol 3-phosphate) by esterifying an acyl-group to the sn-2 position of the glycerol backbone. Next, magnesium-dependent phosphatidate phosphatase catalyzes the conversion of phosphatidic acid into diacylglycerol. Last, the enzyme diacylglycerol O-acyltransferase synthesizes triacylglycerol from diacylglycerol and a fatty acyl-CoA.